One subsystem of Path2Models BMID000000142094, a genome-scale metabolic model of Bacillus subtilis QB928: 81 reactions and 66 genes.
The model assigns no subsystems; reactions are grouped by the KEGG pathway of their KEGG reaction, so a group may be only a fragment of its pathway. Arrows are two-way because the pipeline did not curate directions.

1. ATP:pyruvate 2-O-phosphotransferase, EC 2.7.1.40
   pyruvate + ATP <-> H(+) + ADP + phosphoenolpyruvate  (intracellular)
   Genes: B657_29180 or B657_22730 or B657_18830 or B657_35190

2. GTP:pyruvate 2-O-phosphotransferase, EC 2.7.1.40
   H(+) + pyruvate + GTP <-> H(+) + GDP(2-) + phosphoenolpyruvate  (intracellular)
   Genes: B657_29180 or B657_22730

3. 2'-Deoxyguanosine 5'-diphosphate:oxidized-thioredoxin 2'-oxidoreductase, EC 1.17.4.1
   thioredoxin + GDP(2-) <-> thioredoxin disulfide + H2O + dGDP  (intracellular)
   Genes: B657_17380 or B657_17390

4. ATP:dGMP phosphotransferase, EC 2.7.4.12, 2.7.4.8
   dGDP + ADP <-> ATP + dGMP(2-)  (intracellular)
   Genes: B657_15680

5. ATP:deoxyguanosine 5'-phosphotransferase, EC 2.7.1.113, 2.7.1.74
   H(+) + dGMP(2-) + ADP <-> ATP + 2'-deoxyguanosine  (intracellular)
   Genes: B657_00150 or B657_00140

6. Deoxyguanosine:orthophosphate ribosyltransferase, EC 2.4.2.1, 2.4.2.4
   guanine + 2-deoxy-alpha-D-ribose 1-phosphate(2-) <-> 2'-deoxyguanosine + phosphate  (intracellular)
   Genes: B657_19630 or B657_23490

7. 2'-Deoxyguanosine 5'-monophosphate phosphohydrolase, EC 3.1.3.2, 3.1.3.31, 3.1.3.5, 3.1.3.6, 3.6.1.11
   H2O + dGMP(2-) <-> 2'-deoxyguanosine + phosphate  (intracellular)
   Genes: B657_00140

8. 2'-Deoxyguanosine 5'-triphosphate diphosphohydrolase, EC 3.5.4.25, 3.6.1.-, 3.6.1.19, 3.6.1.23, 3.6.1.55, 3.6.1.56
   H2O + dGTP(3-) <-> H(+) + diphosphate(3-) + dGMP(2-)  (intracellular)
   Genes: B657_28360

9. 5-phosphoribosylamine:diphosphate phospho-alpha-D-ribosyltransferase (glutamate-amidating), EC 2.4.2.14
   H2O + L-glutamine zwitterion + 5-phosphoribosyl diphosphate <-> diphosphate(3-) + 5-phosphonato-D-ribosylaminium(1-) + L-glutamate  (intracellular)
   Genes: B657_06490

10. Xanthosine-5'-phosphate:L-glutamine amido-ligase (AMP-forming), EC 6.3.4.1, 6.3.5.2
   H2O + 5'-xanthylate(2-) + ATP + L-glutamine zwitterion <-> 2 H(+) + diphosphate(3-) + GMP(3-) + AMP + L-glutamate  (intracellular)
   Genes: B657_06360

11. 5'-Phosphoribosylformylglycinamide:L-glutamine amido-ligase (ADP-forming), EC 6.3.5.3
   H2O + ATP + L-glutamine zwitterion + N(2)-formyl-N(1)-(5-phospho-D-ribosyl)glycinamide(2-) <-> H(+) + 2-(Formamido)-N1-(5-prime-phosphoribosyl)acetamidine + ADP + L-glutamate + phosphate  (intracellular)
   Genes: B657_06460 or B657_06470 or B657_06480

12. 2-(Formamido)-N1-(5-phosphoribosyl)acetamidine cyclo-ligase (ADP-forming), EC 6.3.3.1
   H(+) + ATP + 2-(Formamido)-N1-(5-prime-phosphoribosyl)acetamidine <-> H(+) + 5-amino-1-(5-phosphonato-D-ribosyl)imidazol-3-ium + ADP + phosphate  (intracellular)
   Genes: B657_06500

13. 5-amino-1-(5-phospho-D-ribosyl)imidazole:carbon-dioxide ligase (ADP-forming), EC 6.3.4.18
   2 H(+) + 5-carboxylatoamino-1-(5-O-phosphonato-D-ribosyl)imidazole(3-) + ADP + phosphate <-> ATP + 5-amino-1-(5-phosphonato-D-ribosyl)imidazol-3-ium + bicarbonate  (intracellular)
   Genes: B657_06430

14. inosine-5'-phosphate:NADP+ oxidoreductase (aminating), EC 1.6.6.8, 1.7.1.7
   2 H(+) + GMP(3-) + NADPH <-> IMP(2-) + NH4(+) + NADP(+)  (intracellular)
   Genes: B657_32130

15. IMP:L-aspartate ligase (GDP-forming), EC 6.3.4.4
   H(+) + IMP(2-) + L-aspartate(1-) + GTP <-> 2 H(+) + GDP(2-) + N(6)-(1,2-dicarboxylatoethyl)-AMP(4-) + phosphate  (intracellular)
   Genes: B657_40420

16. N6-(1,2-dicarboxyethyl)AMP AMP-lyase (fumarate-forming), EC 4.3.2.2
   AMP + fumarate(2-) <-> N(6)-(1,2-dicarboxylatoethyl)-AMP(4-)  (intracellular)
   Genes: B657_06440

17. ATP:GMP phosphotransferase, EC 2.7.4.8
   H(+) + GMP(3-) + ATP <-> GDP(2-) + ADP  (intracellular)
   Genes: B657_15680

18. polyribonucleotide:phosphate guanylyltransferase, EC 2.7.7.8
   A 3'-phosphopolynucleotide + phosphate <-> GDP(2-) + A 3'-phosphopolynucleotide  (intracellular)
   Genes: B657_16690

19. polyribonucleotide:phosphate adenylyltransferase, EC 2.7.7.8
   A 3'-phosphopolynucleotide + phosphate <-> A 3'-phosphopolynucleotide + ADP  (intracellular)
   Genes: B657_16690

20. ATP:polynucleotide adenylyltransferase, EC 2.7.7.19, 2.7.7.48, 2.7.7.6
   ATP + A 3'-phosphopolynucleotide <-> diphosphate(3-) + A 3'-phosphopolynucleotide  (intracellular)
   Genes: B657_01070 or B657_01080 or B657_01430 or B657_15690 or B657_37160

21. GTP:RNA guanylyltransferase (DNA-directed), EC 2.7.7.48, 2.7.7.6
   A 3'-phosphopolynucleotide + GTP <-> diphosphate(3-) + A 3'-phosphopolynucleotide  (intracellular)
   Genes: B657_01070 or B657_01080 or B657_01430 or B657_15690 or B657_37160

22. Deoxyadenosine 5'-triphosphate:DNA deoxynucleotidyltransferase (DNA-directed), EC 2.7.7.7
   diphosphate(3-) + DNA <-> dATP + DNA  (intracellular)
   Genes: B657_00020 or B657_00190 or B657_00310 or B657_16580 or B657_20340 or B657_29090 or B657_29230

23. ATP:dADP phosphotransferase, EC 2.7.4.6
   ATP + dADP <-> dATP + ADP  (intracellular)
   Genes: B657_22730 or B657_29180

24. dATP:pyruvate 2-O-phosphotransferase, EC 2.7.1.40
   pyruvate + dATP <-> H(+) + dADP + phosphoenolpyruvate  (intracellular)
   Genes: B657_29180 or B657_22730

25. 2'-Deoxyadenosine 5'-diphosphate:oxidized-thioredoxin 2'-oxidoreductase, EC 1.17.4.1
   thioredoxin + ADP <-> thioredoxin disulfide + H2O + dADP  (intracellular)
   Genes: B657_17380 or B657_17390

26. ATP:dAMP phosphotransferase, EC 2.7.4.11, 2.7.4.3
   dADP + ADP <-> ATP + dAMP  (intracellular)
   Genes: B657_01370

27. ATP:deoxyadenosine 5'-phosphotransferase, EC 2.7.1.74, 2.7.1.76
   H(+) + dAMP + ADP <-> ATP + 2'-deoxyadenosine  (intracellular)
   Genes: B657_00140

28. Deoxyadenosine:orthophosphate ribosyltransferase, EC 2.4.2.1, 2.4.2.4
   adenine + 2-deoxy-alpha-D-ribose 1-phosphate(2-) <-> 2'-deoxyadenosine + phosphate  (intracellular)
   Genes: B657_19630 or B657_23490

29. 2'-Deoxyadenosine 5'-monophosphate phosphohydrolase, EC 3.1.3.5
   H2O + dAMP <-> 2'-deoxyadenosine + phosphate  (intracellular)
   Genes: B657_00140

30. dGTP:pyruvate 2-O-phosphotransferase, EC 2.7.1.40
   pyruvate + dGTP(3-) <-> H(+) + dGDP + phosphoenolpyruvate  (intracellular)
   Genes: B657_29180 or B657_22730

31. ATP:dGDP phosphotransferase, EC 2.7.4.6
   H(+) + ATP + dGDP <-> dGTP(3-) + ADP  (intracellular)
   Genes: B657_22730 or B657_29180

32. Deoxyguanosine 5'-triphosphate:DNA deoxynucleotidyltransferase (DNA-directed), EC 2.7.7.7
   diphosphate(3-) + DNA <-> dGTP(3-) + DNA  (intracellular)
   Genes: B657_00020 or B657_00190 or B657_00310 or B657_16580 or B657_20340 or B657_29090 or B657_29230

33. AMP:diphosphate phospho-D-ribosyltransferase, EC 2.4.2.7, 2.4.2.8
   adenine + 5-phosphoribosyl diphosphate <-> diphosphate(3-) + AMP  (intracellular)
   Genes: B657_27610

34. Xanthosine-5'-phosphate:ammonia ligase (AMP-forming), EC 6.3.4.1, 6.3.5.2
   2 H(+) + diphosphate(3-) + GMP(3-) + AMP <-> NH4(+) + 5'-xanthylate(2-) + ATP  (intracellular)
   Genes: B657_06360

35. allantoate amidinohydrolase (decarboxylating), EC 3.5.3.9
   2 H(+) + H2O + allantoate <-> CO(2) + NH4(+) + (S)-2-ureidoglycine  (intracellular)
   Genes: B657_32530

36. Urea amidohydrolase, EC 3.5.1.5
   2 H(+) + urea + H2O <-> CO(2) + 2 NH4(+)  (intracellular)
   Genes: B657_36640 or B657_36650 or B657_36660

37. 2-oxo-4-hydroxy-4-carboxy-5-ureidoimidazoline decarboxylase, EC 4.1.1.-, 4.1.1.n1
   H(+) + 5-hydroxy-2-oxo-4-ureido-2,5-dihydro-1H-imidazole-5-carboxylate <-> CO(2) + Allantoin  (intracellular)
   Genes: B657_32450

38. Allantoin amidohydrolase, EC 3.5.2.5
   H2O + Allantoin <-> H(+) + allantoate  (intracellular)
   Genes: B657_32410

39. Adenine aminohydrolase, EC 3.5.4.2
   H(+) + adenine + H2O <-> NH4(+) + hypoxanthine  (intracellular)
   Genes: B657_06560 or B657_14520

40. Deoxyinosine:orthophosphate ribosyltransferase, EC 2.4.2.1, 2.4.2.4
   hypoxanthine + 2-deoxy-alpha-D-ribose 1-phosphate(2-) <-> phosphate + 2'-deoxyinosine  (intracellular)
   Genes: B657_19630 or B657_23490

41. IMP:diphosphate phospho-D-ribosyltransferase, EC 2.4.2.8
   hypoxanthine + 5-phosphoribosyl diphosphate <-> diphosphate(3-) + IMP(2-)  (intracellular)
   Genes: B657_00680

42. IMP:NAD+ oxidoreductase, EC 1.1.1.205
   H(+) + NADH(2-) + 5'-xanthylate(2-) <-> IMP(2-) + H2O + NAD(+)  (intracellular)
   Genes: B657_00090

43. Inosine 5'-triphosphate pyrophosphohydrolase, EC 3.6.1.-, 3.6.1.19, 3.6.1.8
   H2O + ITP(3-) <-> H(+) + diphosphate(3-) + IMP(2-)  (intracellular)
   Genes: B657_28360

44. IMP 1,2-hydrolase (decyclizing), EC 2.1.2.3, 3.5.4.10
   IMP(2-) + H2O <-> 5-formamido-1-(5-phospho-D-ribosyl)imidazole-4-carboxamide(2-)  (intracellular)
   Genes: B657_06520

45. 10-Formyltetrahydrofolate:5'-phosphoribosyl-5-amino-4-imidazolecarboxamide formyltransferase, EC 2.1.2.3
   10-formyltetrahydrofolate(2-) + 5-amino-1-(5-phospho-D-ribosyl)imidazole-4-carboxamide(2-) <-> 5-formamido-1-(5-phospho-D-ribosyl)imidazole-4-carboxamide(2-) + (6S)-5,6,7,8-tetrahydrofolate  (intracellular)
   Genes: B657_06520 or B657_02230 or B657_06510

46. 5-formaminoimidazole-4-carboxamide-1-beta-D-ribofuranosyl 5'-monophosphate synthetase, EC 6.3.4.-
   ATP + 5-amino-1-(5-phospho-D-ribosyl)imidazole-4-carboxamide(2-) + formate <-> 5-formamido-1-(5-phospho-D-ribosyl)imidazole-4-carboxamide(2-) + ADP + phosphate  (intracellular)
   Genes: B657_06520

47. 10-Formyltetrahydrofolate:5'-phosphoribosylglycinamide formyltransferase, EC 2.1.2.2
   H(+) + N(2)-formyl-N(1)-(5-phospho-D-ribosyl)glycinamide(2-) + (6S)-5,6,7,8-tetrahydrofolate <-> 10-formyltetrahydrofolate(2-) + N(1)-(5-phospho-D-ribosyl)glycinamide(1-)  (intracellular)
   Genes: B657_02230 or B657_06510 or B657_06520

48. 5-Phospho-D-ribosylamine:glycine ligase (ADP-forming), EC 6.3.4.13
   H(+) + N(1)-(5-phospho-D-ribosyl)glycinamide(1-) + ADP + phosphate <-> glycine + ATP + 5-phosphonato-D-ribosylaminium(1-)  (intracellular)
   Genes: B657_06530

49. 5'-Inosinate phosphoribohydrolase, EC 3.2.2.12
   hypoxanthine + D-ribose 5-phosphate <-> IMP(2-) + H2O  (intracellular)
   Genes: B657_00680

50. XMP:pyrophosphate phosphoribosyltransferase, EC 2.4.2.22, 2.4.2.8
   9H-xanthine + 5-phosphoribosyl diphosphate <-> diphosphate(3-) + 5'-xanthylate(2-)  (intracellular)
   Genes: B657_00680 or B657_22070

51. GMP:diphosphate 5-phospho-alpha-D-ribosyltransferase, EC 2.4.2.22, 2.4.2.7, 2.4.2.8
   guanine + 5-phosphoribosyl diphosphate <-> diphosphate(3-) + GMP(3-)  (intracellular)
   Genes: B657_00680 or B657_22070 or B657_27610

52. GTP diphosphohydrolase (diphosphate-forming), EC 3.5.4.25, 3.6.1.19, 3.6.1.55, 3.6.1.8, 3.6.1.9
   H2O + GTP <-> H(+) + diphosphate(3-) + GMP(3-)  (intracellular)
   Genes: B657_28360

53. ATP:sulfate adenylyltransferase, EC 2.7.7.4
   H(+) + ATP + sulfate <-> diphosphate(3-) + adenosine 5'-phosphosulfate  (intracellular)
   Genes: B657_10920 or B657_15590

54. ATP:adenylylsulfate 3'-phosphotransferase, EC 2.7.1.25
   H(+) + 3'-phosphoadenosine-5'-phosphosulfate + ADP <-> adenosine 5'-phosphosulfate + ATP  (intracellular)
   Genes: B657_10910 or B657_15600

55. XTP pyrophosphohydrolase, EC 3.6.1.-, 3.6.1.19
   H(+) + diphosphate(3-) + 5'-xanthylate(2-) <-> XTP(3-) + H2O  (intracellular)
   Genes: B657_28360

56. 2'-Deoxyinosine-5'-triphosphate pyrophosphohydrolase, EC 3.6.1.-, 3.6.1.19
   dITP + H2O <-> H(+) + diphosphate(3-) + dIMP  (intracellular)
   Genes: B657_28360

57. 1-(5'-Phosphoribosyl)-5-amino-4-imidazolecarboxamide:pyrophosphate phosphoribosyltransferase, EC 2.4.2.7
   5-phosphoribosyl diphosphate + 5-amino-4-imidazolecarboxyamide <-> diphosphate(3-) + 5-amino-1-(5-phospho-D-ribosyl)imidazole-4-carboxamide(2-)  (intracellular)
   Genes: B657_27610

58. 1-(5'-Phosphoribosyl)-5-amino-4-(N-succinocarboxamide)-imidazole AMP-lyase, EC 4.3.2.2
   (2S)-2-[5-amino-1-(5-O-phosphonato-beta-D-ribosyl)imidazole-4-carboxamido]succinate <-> 5-amino-1-(5-phospho-D-ribosyl)imidazole-4-carboxamide(2-) + fumarate(2-)  (intracellular)
   Genes: B657_06440

59. urate,NADH:oxygen oxidoreductase (5-hydroxyisourate forming), EC 1.14.13.113
   H(+) + NADH(2-) + dioxygen + 7,9-dihydro-1H-purine-2,6,8(3H)-trione <-> 5-hydroxyisouric acid + H2O + NAD(+)  (intracellular)
   Genes: B657_32450

60. Urate:oxygen oxidoreductase, EC 1.7.3.3
   H2O + dioxygen + 7,9-dihydro-1H-purine-2,6,8(3H)-trione <-> 5-hydroxyisouric acid + hydrogen peroxide  (intracellular)
   Genes: B657_32450

61. 5-hydroxyisourate amidohydrolase, EC 3.5.2.17
   H(+) + 5-hydroxy-2-oxo-4-ureido-2,5-dihydro-1H-imidazole-5-carboxylate <-> 5-hydroxyisouric acid + H2O  (intracellular)
   Genes: B657_32460

62. inosine:phosphate alpha-D-ribosyltransferase, EC 2.4.2.1, 2.4.2.15, 2.4.2.44
   hypoxanthine + alpha-D-ribose 1-phosphate(2-) <-> inosine + phosphate  (intracellular)
   Genes: B657_19630 or B657_23490

63. ATP:GDP phosphotransferase, EC 2.7.4.6, 2.7.4.8
   H(+) + GTP + ADP <-> ATP + GDP(2-)  (intracellular)
   Genes: B657_22730 or B657_29180

64. ATP:D-ribose-5-phosphate diphosphotransferase, EC 2.7.6.1
   H(+) + AMP + 5-phosphoribosyl diphosphate <-> ATP + D-ribose 5-phosphate  (intracellular)
   Genes: B657_00510

65. D-Ribose 1,5-phosphomutase, EC 5.4.2.2, 5.4.2.7
   alpha-D-ribose 1-phosphate(2-) <-> D-ribose 5-phosphate  (intracellular)
   Genes: B657_23500 or B657_09310

66. ADP-ribose ribophosphohydrolase, EC 3.6.1.-, 3.6.1.13, 3.6.1.21, 3.6.1.53
   H2O + ADP-D-ribose <-> 2 H(+) + AMP + D-ribose 5-phosphate  (intracellular)
   Genes: B657_23610

67. 1-(5-Phosphoribosyl)-5-amino-4-carboxyimidazole:L-aspartate ligase (ADP-forming), EC 6.3.2.6
   H(+) + (2S)-2-[5-amino-1-(5-O-phosphonato-beta-D-ribosyl)imidazole-4-carboxamido]succinate + ADP + phosphate <-> ATP + L-aspartate(1-) + 5-amino-1-(5-phosphonato-D-ribosyl)imidazole-4-carboxylate  (intracellular)
   Genes: B657_06450

68. 5-carboxyamino-1-(5-phospho-D-ribosyl)imidazole carboxymutase, EC 5.4.99.18
   5-amino-1-(5-phosphonato-D-ribosyl)imidazole-4-carboxylate <-> 5-carboxylatoamino-1-(5-O-phosphonato-D-ribosyl)imidazole(3-)  (intracellular)
   Genes: B657_06420

69. ATP:ADP phosphatransferase, EC 2.4.2.12, 2.7.4.6, 3.6.4.10
   ATP + ADP <-> ATP + ADP  (intracellular)
   Genes: B657_22730 or B657_29180

70. ATP:AMP phosphotransferase, EC 2.7.4.3
   AMP + ATP <-> 2 ADP  (intracellular)
   Genes: B657_01370

71. ATP:IDP phosphotransferase, EC 2.7.4.6
   H(+) + ATP + IDP <-> ITP(3-) + ADP  (intracellular)
   Genes: B657_22730

72. ATP:GTP 3'-diphosphotransferase, EC 2.7.6.5
   H(+) + AMP + guanosine 3'-diphosphate 5'-triphosphate <-> ATP + GTP  (intracellular)
   Genes: B657_11600 or B657_27600

73. 2',3'-Cyclic GMP 3'-nucleotidohydrolase, EC 3.1.4.16
   H2O + 2',3'-cyclic GMP <-> H(+) + 3'-GMP  (intracellular)
   Genes: B657_07840

74. 2',3'-Cyclic AMP 3'-nucleotidohydrolase, EC 3.1.4.16
   H2O + 2',3'-cyclic AMP <-> H(+) + 3'-AMP  (intracellular)
   Genes: B657_07840

75. ATP:dIDP phosphotransferase, EC 2.7.4.6
   dIDP + ATP <-> dITP + ADP  (intracellular)
   Genes: B657_22730

76. ATP:adenosine 5'-phosphotransferase, EC 2.7.1.20, 2.7.1.74
   H(+) + AMP + ADP <-> adenosine + ATP  (intracellular)
   Genes: B657_00140

77. Adenosine:phosphate alpha-D-ribosyltransferase, EC 2.4.2.1, 2.4.2.28
   adenosine + phosphate <-> adenine + alpha-D-ribose 1-phosphate(2-)  (intracellular)
   Genes: B657_19630 or B657_23490

78. Adenosine ribohydrolase, EC 3.2.2.1, 3.2.2.7, 3.2.2.8
   H2O + adenosine <-> adenine + beta-D-ribose  (intracellular)
   Genes: B657_19630 or B657_23490

79. Xanthosine:orthophosphate ribosyltransferase, EC 2.4.2.-, 2.4.2.1
   9H-xanthine + alpha-D-ribose 1-phosphate(2-) <-> xanthosine + phosphate  (intracellular)
   Genes: B657_19630 or B657_23490

80. guanosine:phosphate alpha-D-ribosyltransferase, EC 2.4.2.1, 2.4.2.15
   guanine + alpha-D-ribose 1-phosphate(2-) <-> guanosine + phosphate  (intracellular)
   Genes: B657_19630 or B657_23490

81. Adenosine 5'-monophosphate phosphohydrolase, EC 3.1.3.1, 3.1.3.2, 3.1.3.31, 3.1.3.5, 3.1.3.6, 3.6.1.11, 3.6.1.5, 3.6.1.9
   adenosine + phosphate <-> AMP + H2O  (intracellular)
   Genes: B657_00140

Subsystem: Purine metabolism